G in an organism or community that the file does not name (part 2 of 7)
Subsystem of Leaf220 (apachecolab/GEM-Generation-Pipeline), a genome-scale metabolic model of an organism or community that the file does not name. It holds 1198 reactions and 517 genes.

reaction | equation | compartment | EC | gene rule | PMID
Cadmium (Cd+2) ABC transporter (periplasm) | ATP [cytosol] + Cadmium [cytosol] + H_2O [cytosol] → ADP [cytosol] + Cadmium [periplasm] + H+ [cytosol] + Phosphate [cytosol] | several | 3.6.3.3, 3.6.3.46 | WP_055838825.1 | -
Cadmium  Cd2  transport out via proton antiport  periplasmexternal | Cadmium [periplasm] + H+ [periplasm] → Cadmium [extracellular space] + H+ [cytosol] | several | - | WP_055838137.1 and WP_055842523.1 and WP_236698403.1 | -
Cadmium (Cd+2) transport via diffusion (extracellular to periplasm) | Cadmium [extracellular space] ⇌ Cadmium [periplasm] | several | - | WP_055843202.1 or WP_168389247.1 | -
Cadmium (+2) transport in via permease (no H+) | Cadmium [periplasm] → Cadmium [cytosol] | several | - | - | -
Cadmium (Cd+2) transport out via proton antiport (periplasm) | Cadmium [cytosol] + H+ [periplasm] → Cadmium [periplasm] + H+ [cytosol] | several | - | WP_055838852.1 | -
Cadmium  Cd2  transport out via proton antiport  cytosolexternal | Cadmium [cytosol] + H+ [periplasm] → Cadmium [extracellular space] + H+ [cytosol] | several | - | WP_055838137.1 and WP_055842523.1 and WP_236698403.1 | -
3,5-cyclic-nucleotide phosphodiesterase | Cyclic diguanosine monophosphate + H_2O → 5-Phosphoguanylyl(3->5)guanosine + H+ | cytosol | - | WP_055833666.1 or WP_055833753.1 or WP_055834221.1 or WP_055836457.1 or WP_055840887.1 or WP_055841124.1 or WP_082448010.1 or WP_168389197.1 or WP_168389268.1 or WP_236698414.1 or WP_236698507.1 | -
Linear diguanylate phosphodiesterase | 5-Phosphoguanylyl(3->5)guanosine + H_2O → 2 GMP + H+ | cytosol | - | - | -
L-Cysteinylglycine (Cys-Gly) transport via ABC system (periplasm) | ATP [cytosol] + Cys Gly [periplasm] + H_2O [cytosol] → ADP [cytosol] + Cys Gly [cytosol] + H+ [cytosol] + Phosphate [cytosol] | several | - | (WP_055836513.1 and WP_055839659.1 and WP_055840053.1) or (WP_055836513.1 and WP_055839407.1 and WP_055839410.1 and WP_055840053.1) or (WP_055836513.1 and WP_055839410.1 and WP_055840048.1 and WP_055840053.1) or (WP_055836513.1 and WP_055839410.1 and WP_055840053.1 and WP_055840055.1) or (WP_055836513.1 and WP_055839410.1 and WP_055840048.1 and WP_055840053.1 and WP_055840055.1) | -
T00114b | ATP [cytosol] + Choline [cytosol] + H_2O [cytosol] → ADP [cytosol] + Choline [extracellular space] + H+ [cytosol] + Phosphate [cytosol] | several | - | - | -
Choline transport via ABC system (periplasm) | ATP [cytosol] + Choline [periplasm] + H_2O [cytosol] → ADP [cytosol] + Choline [cytosol] + H+ [cytosol] + Phosphate [cytosol] | several | - | WP_055839701.1 | -
Choline transport via proton antiport (periplasm) | Choline [cytosol] + H+ [periplasm] → Choline [periplasm] + H+ [cytosol] | several | - | - | -
Cinnamoyl CoA Hydrolase | Cinnamoyl CoA + H_2O → Trans-Cinnamate + CoA + H+ | cytosol | - | - | -
Cinnamic acid transport  diffusion  periplasm | Trans-Cinnamate [cytosol] ⇌ Trans-Cinnamate [periplasm] | several | - | - | -
Cinnamic acid transport  diffusion  extra organism | Trans-Cinnamate [extracellular space] ⇌ Trans-Cinnamate [periplasm] | several | - | - | -
Carboxymycobactin transport via ABC system  periplasm | ATP [cytosol] + Iron(III) chelated carboxymycobactin T (R=8 carbon, final carbon is carboxyl group) [periplasm] + H_2O [cytosol] → ADP [cytosol] + Iron(III) chelated carboxymycobactin T (R=8 carbon, final carbon is carboxyl group) [cytosol] + Phosphate [cytosol] | several | - | WP_055835536.1 | -
CMCBTFU | Iron(III) chelated carboxymycobactin T (R=8 carbon, final carbon is carboxyl group) → Carboxymycobactin T (R=8 carbon, final carbon is carboxyl group) + Iron (III) + H+ | cytosol | - | WP_055838193.1 | -
CMCBTFL | Carboxymycobactin T (R=8 carbon, final carbon is carboxyl group) [cytosol] + Iron (III) [extracellular space] + H+ [cytosol] → Iron(III) chelated carboxymycobactin T (R=8 carbon, final carbon is carboxyl group) [cytosol] | several | - | WP_055838193.1 | -
Carboxymycobactin secretion  to periplasm | Carboxymycobactin T (R=8 carbon, final carbon is carboxyl group) [cytosol] + H+ [periplasm] → Carboxymycobactin T (R=8 carbon, final carbon is carboxyl group) [periplasm] + H+ [cytosol] | several | - | - | -
Carboxymycobactin secretion  to extracellular | Carboxymycobactin T (R=8 carbon, final carbon is carboxyl group) [periplasm] + H+ [periplasm] → Carboxymycobactin T (R=8 carbon, final carbon is carboxyl group) [extracellular space] + H+ [cytosol] | several | - | - | -
Ferric dicitrate chelation | 2 Citrate + Iron (III) ⇌ Fe(III)dicitrate | cytosol | - | none (spontaneous) | -
Ferric dicitrate reductase  fmn | 2 Fe(III)dicitrate + Reduced FMN → 4 Citrate + 2 Iron (II) + FMN C17H19N4O9P + 2 H+ | cytosol | - | WP_055836144.1 | -
Iron(II) transport out via antiport (periplasm) | Iron (II) [cytosol] + H+ [periplasm] + Potassium [periplasm] → Iron (II) [periplasm] + H+ [cytosol] + Potassium [cytosol] | several | - | WP_055838137.1 or (WP_055838137.1 and WP_055838852.1) or (WP_055839025.1 and WP_236698411.1) or (WP_055838852.1 and WP_055839025.1 and WP_236698411.1) | -
Iron (II) transport via ABC system (GTP) (periplasm) | Iron (II) [periplasm] + GTP [cytosol] + H_2O [cytosol] → Iron (II) [cytosol] + GDP [cytosol] + H+ [cytosol] + Phosphate [cytosol] | several | - | WP_055835066.1 or WP_082448752.1 | -
Iron (II) transport via ABC system (periplasm) | ATP [cytosol] + Iron (II) [periplasm] + H_2O [cytosol] → ADP [cytosol] + Iron (II) [cytosol] + H+ [cytosol] + Phosphate [cytosol] | several | - | WP_055835066.1 or WP_055838729.1 | -
Ferrypyoverdine  dissociation reduction  Pputida specific | 2 Ferrypyoverdine P putida KT2440 specific + Reduced pyrroloquinoline-quinone ⇌ 2 Iron (II) + 2 H+ + Pyrroloquinoline-quinone + 2 Pyoverdine P putida specific | periplasm | - | - | -
PhenylethylalcoholPQQ oxidoreductase | H+ + Phenylethyl alcohol + Pyrroloquinoline-quinone → Phenylacetaldehyde + Reduced pyrroloquinoline-quinone | periplasm | - | WP_055838255.1 | -
Phenylacetaldehyde transport via ABC system  periplasm | ATP [cytosol] + H_2O [cytosol] + Phenylacetaldehyde [periplasm] → ADP [cytosol] + H+ [cytosol] + Phenylacetaldehyde [cytosol] + Phosphate [cytosol] | several | - | WP_055841143.1 | -
Pyoverdine export system | ATP [cytosol] + H_2O [cytosol] + Pyoverdine P putida specific [periplasm] → ADP [cytosol] + H+ [cytosol] + Phosphate [cytosol] + Pyoverdine P putida specific [extracellular space] | several | - | WP_055834113.1 and WP_055841188.1 and WP_082448607.1 | -
Ferripyoverdine complex formation  P putida KT2440 specific | Iron (III) + Pyoverdine P putida specific ⇌ Ferrypyoverdine P putida KT2440 specific | extracellular space | - | none (spontaneous) | -
Ferrypioverdine  Pputida specific  Ton dependent transport | Ferrypyoverdine P putida KT2440 specific [extracellular space] + H+ [periplasm] → Ferrypyoverdine P putida KT2440 specific [periplasm] + H+ [cytosol] | several | - | (WP_055833320.1 and WP_055836889.1 and WP_055842150.1) or (WP_055833320.1 and WP_055839601.1 and WP_055842150.1) | -
Potassium transport via uniport (facilitated diffusion) | Potassium [extracellular space] ⇌ Potassium [cytosol] | several | - | WP_055838950.1 | -
Ferric-dicitrate reductase via nadph | 2 Fe(III)dicitrate + NADPH → 4 Citrate + 2 Iron (II) + H+ + NADP+ | cytosol | - | WP_055838660.1 | -
4 carboxy 2 hydroxymuconate 6 semialdehyde dehydrogenase | 2-Hydroxy-5-carboxymethylmuconate-Semialdehyde + H_2O + NAD+ → 5-Carboxymethyl-2-hydroxymuconate + 2 H+ + NADH | cytosol | 1.1.1.312, 1.2.1.60 | - | -
Creatinase | Creatine cytosol + H_2O → Sarcosine + Urea | cytosol | - | - | -
Dimethylglycine dehydrogenase | N,N-Dimethylglycine + H_2O + NAD+ ⇌ Formaldehyde + H+ + NADH + Sarcosine | cytosol | - | WP_055837720.1 | -
Formaldehyde extrusion pump | Formaldehyde [cytosol] + H+ [periplasm] → Formaldehyde [extracellular space] + H+ [cytosol] | several | - | WP_055834753.1 and WP_055834756.1 and WP_055834759.1 | -
Formaldehyde extrusion  pp | Formaldehyde [cytosol] + H+ [periplasm] → Formaldehyde [periplasm] + H+ [cytosol] | several | - | WP_055835329.1 or WP_082448038.1 | -
Urease | H_2O + Urea → CO_2 + 2 Ammonia | cytosol | - | WP_055842484.1 and WP_055842498.1 and WP_055842501.1 and WP_055842507.1 | -
L-carnitine transport via ABC system (periplasm) | ATP [cytosol] + L-Carnitine [periplasm] + H_2O [cytosol] → ADP [cytosol] + L-Carnitine [cytosol] + H+ [cytosol] + Phosphate [cytosol] | several | - | WP_055839701.1 | -
Carnitine 3 dehydrogenase | L-Carnitine + NAD+ → 3 dehydrocarnitine + H+ + NADH | cytosol | - | - | -
3 oxoacid CoA transferase  Succinyl CoA dehydrocarnitine | 3 dehydrocarnitine + Succinyl-CoA → 3 dehydrocarnitine coenzyme A + Succinate | cytosol | - | - | -
Succinyl:4-hydroxybenzoate CoA transferase | 4-Hydroxybenzoate + Succinyl-CoA ⇌ 4 hydroxybenoyl CoA + Succinate | cytosol | - | - | -
4-hydroxybenzoylCoA reducatse | 4 hydroxybenoyl CoA + 6 H+ + Ferredoxin (reduced form 4:2) → Benzoyl-CoA + H_2O + Ferredoxin (oxidized form 4:2) | cytosol | - | - | -
Benzoylsuccinyl-CoA thiolase | CoA + 4 H+ + O-Succinylbenzoyl-CoA ⇌ Benzoyl-CoA + Succinyl-CoA | cytosol | - | - | -
3-oxoadipate CoA-transferase | 3-Oxoadipate + Succinyl-CoA → 3-Oxoadipyl-CoA + Succinate | cytosol | 2.8.3.6 | WP_055834951.1 and WP_055834954.1 | -
Tartrate/succinate antiporter (periplasm) | Succinate [cytosol] + L-tartrate [periplasm] ⇌ Succinate [periplasm] + L-tartrate [cytosol] | several | - | - | -
Succinyl-coA reductase (NADPH) | H+ + NADPH + Succinyl-CoA ⇌ CoA + NADP+ + Succinic semialdehyde | cytosol | 1.2.1.76 | WP_055838309.1 | -
Succinate-semialdehyde dehydrogenase (NAD) | H_2O + NAD+ + Succinic semialdehyde → 2 H+ + NADH + Succinate | cytosol | 1.2.1.16, 1.2.1.24 | WP_055833720.1 or WP_055838309.1 | -
Chromate transport via ABC system (periplasm) | ATP [cytosol] + Chromate [periplasm] + H_2O [cytosol] → ADP [cytosol] + Chromate [cytosol] + H+ [cytosol] + Phosphate [cytosol] | several | - | (WP_055834517.1 and WP_055839085.1 and WP_055839088.1 and WP_055839094.1) or (WP_055834517.1 and WP_055839085.1 and WP_055839088.1 and WP_055839119.1) or (WP_055839085.1 and WP_055839088.1 and WP_055839091.1 and WP_055839119.1) | -
Chromate transport out via proton antiport (cytoplasm to periplasm) | Chromate [cytosol] + H+ [periplasm] → Chromate [periplasm] + H+ [cytosol] | several | - | WP_055838646.1 or WP_236698399.1 | -
Cromate transport via diffusion (extracellular to periplasm) | Chromate [extracellular space] ⇌ Chromate [periplasm] | several | - | WP_055843202.1 or WP_168389247.1 | -
Creatinine amidohydrolase | Creatinine + H_2O → Creatine cytosol | cytosol | 3.5.2.10 | WP_055841772.1 | -
Copper (Cu+2) ABC transporter (periplasm) | ATP [cytosol] + Copper [cytosol] + H_2O [cytosol] → ADP [cytosol] + Copper [periplasm] + H+ [cytosol] + Phosphate [cytosol] | several | 3.6.3.4 | WP_055836018.1 | -
Copper (Cu+2) transport via diffusion (extracellular to periplasm) | Copper [extracellular space] ⇌ Copper [periplasm] | several | - | WP_055843202.1 or WP_168389247.1 | -
D Amino acid dehydrogenase  tyr D | FAD + H_2O + 2 H+ + D Tyrosine → 3-(4-Hydroxyphenyl)pyruvate + FADH2 + Ammonium | cytosol | - | WP_055837163.1 or WP_055842752.1 | -
D Amino acid dehydrogenase  val D | FAD + H_2O + 2 H+ + D Valine → 3-Methyl-2-oxobutanoate + FADH2 + Ammonium | cytosol | - | WP_055837163.1 or WP_055842752.1 | -
D Amino acid dehydrogenase  arg D | D-Arginine + FAD + H_2O → 2-Oxoarginine + FADH2 + Ammonium | cytosol | - | WP_055837163.1 or WP_055842752.1 | -
Oxoarginine decarboxylase | 2-Oxoarginine + H+ → CO_2 + 4-Guanidinobutanal | cytosol | 4.1.1.75 | - | -
4 Guanidinobutanoate | 4-Guanidinobutanal + H_2O + NAD+ → 4 Guanidinobutanoate + 2 H+ + NADH | cytosol | 1.2.1.54 | WP_055839666.1 | -
4-Guanidinobutanoate amidinohydrolase | 4 Guanidinobutanoate + H_2O → 4-Aminobutanoate + Urea | cytosol | 3.5.3.7 | - | -
D Amino acid dehydrogenase  leu D | FAD + H_2O + 2 H+ + D Leucine → 4-Methyl-2-oxopentanoate + FADH2 + Ammonium | cytosol | - | WP_055837163.1 or WP_055842752.1 | -
D Amino acid dehydrogenase  D met | FAD + H_2O + D-Methionine → 2-keto-4-methylthiobutyrate + FADH2 + Ammonium | cytosol | - | WP_055837163.1 or WP_055842752.1 | -
D Amino acid dehydrogenase  orn D | FAD + H_2O + D-Ornithine → 5-Amino-2-oxopentanoate + FADH2 + Ammonium | cytosol | - | WP_055837163.1 or WP_055842752.1 | -
D-alanine transport via ABC peptide transporter | D-Alanine [periplasm] + ATP [cytosol] + H_2O [cytosol] → ADP [cytosol] + D-Alanine [cytosol] + H+ [cytosol] + Phosphate [cytosol] | several | - | WP_055834432.1 and WP_055834435.1 and WP_055838783.1 and WP_082448045.1 | -
DATP amine hydrolysis (spontaneous) | DATP + H_2O + H+ → DITP(4-) + Ammonium | cytosol | - | none (spontaneous) | -
Diacetylchitobiose-6-phosphate hydrolase | Diacetylchitobiose-6-phosphate + H_2O → N-Acetyl-D-glucosamine 6-phosphate + N-Acetyl-D-glucosamine | cytosol | - | - | -
2,3-dihydroxybenzoylserine hydrolase | 2,3-dihydroxybenzoylserine + H_2O → 2,3-Dihydroxybenzoate + L-Serine | cytosol | - | - | -
DH23t | 2,3-Dihydroxybenzoate [cytosol] + H+ [cytosol] → 2,3-dihydroxybenzoate [extracellular space] | several | - | - | -
23dhbsz3 Fe III transport via ABC system periplasm | ATP [cytosol] + 2-3-dihydroxybenzoylserine trimer-Fe-III [periplasm] + H_2O [cytosol] → ADP [cytosol] + 2-3-dihydroxybenzoylserine trimer-Fe-III [cytosol] + Phosphate [cytosol] | several | - | WP_055835536.1 | -
Fe(III)-(2,3-dihydroxybenzoylserine)3 reductase via NADPH | 2 2-3-dihydroxybenzoylserine trimer-Fe-III + NADPH → 2 2-3-dihydroxybenzoylserine trimer + 2 Iron (II) + 3 H+ + NADP+ | cytosol | - | WP_055838660.1 | -
23DHBS polymer hydrolase | 2-3-dihydroxybenzoylserine trimer + H_2O → 2-3-dihydroxybenzoylserine dimer + 2,3-dihydroxybenzoylserine + H+ | cytosol | - | - | -
23DHBS polymer hydrolase | 2-3-dihydroxybenzoylserine dimer + H_2O → 2 2,3-dihydroxybenzoylserine + H+ | cytosol | - | - | -
Dehydroglycine Hydratase | Dehydroglycine + H_2O + H+ → Glyoxylate + Ammonium | cytosol | - | none (spontaneous) | -
1,2-Dihydroxy-1,2-dihydrophenylacetyl-CoA Hydratase/Isomerase/Ketothiolase complex | 1,2-Dihydroxy-1,2-dihydrophenylacetyl-CoA + CoA + 2 H_2O → (3S)-3-Hydroxyadipyl-CoA + Acetyl-CoA + Hydrogen + H+ | cytosol | - | WP_055834948.1 and WP_055839956.1 | -
3-hydroxyadipyl-CoA dehydrogenase | (3S)-3-Hydroxyadipyl-CoA → Hydrogen + 3-Oxoadipyl-CoA | cytosol | - | WP_055833338.1 | -
Hydrogen transport diffusion (periplasm) | Hydrogen [periplasm] ⇌ Hydrogen [cytosol] | several | - | none (spontaneous) | -
Phenylacetyl-CoA oxygenase/reductase | Hydrogen + O_2 + Phenylacetyl-CoA → 1,2-Dihydroxy-1,2-dihydrophenylacetyl-CoA | cytosol | - | WP_055839943.1 and WP_055839945.1 and WP_055839948.1 | -
Dipeptide transport via ABC system  gly asp | ATP [cytosol] + Gly asp L [extracellular space] + H_2O [cytosol] → ADP [cytosol] + Gly asp L [cytosol] + H+ [cytosol] + Phosphate [cytosol] | several | - | WP_055833579.1 and WP_055840051.1 | -
Dipeptide transport via ABC system  cgly | ATP [cytosol] + Cys Gly [extracellular space] + H_2O [cytosol] → ADP [cytosol] + Cys Gly [cytosol] + H+ [cytosol] + Phosphate [cytosol] | several | - | WP_055833579.1 and WP_055840051.1 | -
D leucine transport via ABC system  periplasm | ATP [cytosol] + H_2O [cytosol] + D Leucine [periplasm] → ADP [cytosol] + H+ [cytosol] + D Leucine [cytosol] + Phosphate [cytosol] | several | - | - | -
D Amino acid dehydrogenase | FAD + H_2O + D-Lysine → 6-Amino-2-oxohexanoate + FADH2 + Ammonium | cytosol | - | WP_055837163.1 or WP_055842752.1 | -
D lysine transport via ABC system  periplasm | ATP [cytosol] + H_2O [cytosol] + D-Lysine [periplasm] → ADP [cytosol] + H+ [cytosol] + D-Lysine [cytosol] + Phosphate [cytosol] | several | - | WP_055838941.1 | -
D valine transport via ABC system  periplasm | ATP [cytosol] + H_2O [cytosol] + D Valine [periplasm] → ADP [cytosol] + H+ [cytosol] + Phosphate [cytosol] + D Valine [cytosol] | several | - | WP_055834432.1 and WP_055834435.1 and WP_055838783.1 and WP_082448045.1 | -
3 hydroxyacyl CoA dehydratase  3 hydroxyheptanoyl CoA | H_2O + Hep 2 enoyl CoA ⇌ 3 Hydroxyheptanoyl CoA | cytosol | - | WP_055835086.1 | -
3 hydroxyacyl CoA dehydrogenase   3 oxoheptaryl CoA | 3 Hydroxyheptanoyl CoA + NAD+ → 3 oxoheptanoyl CoA + H+ + NADH | cytosol | - | WP_055842911.1 | -
Acetyl CoA C acyltransferase  3 oxoheptaryl CoA | 3 oxoheptanoyl CoA + CoA → Acetyl-CoA + Pentanoyl-CoA | cytosol | - | WP_055843308.1 | -
3 hydroxyacyl CoA dehydratase  3 hydroxynonanoyl CoA | H_2O + Nona 2 enoyl CoA ⇌ 3 Hydroxynonanoyl CoA | cytosol | - | WP_055835086.1 | -
3 hydroxyacyl CoA dehydrogenase  3 oxononaryl CoA | 3 Hydroxynonanoyl CoA + NAD+ → 3 Oxononanoyl CoA + H+ + NADH | cytosol | - | WP_055842911.1 | -
Acetyl CoA C acyltransferase  3 oxononaryl CoA | 3 Oxononanoyl CoA + CoA → Acetyl-CoA + Heptanoyl-COA | cytosol | - | WP_055843308.1 | -
Acyl CoA dehydrogenase  heptanoyl CoA | FAD + 2 H+ + Heptanoyl-COA ⇌ FADH2 + Hep 2 enoyl CoA | cytosol | - | - | -
3 hydroxyacyl Coa dehydratase   3R  3 hydroxyheptanoyl CoA | 3 Hydroxyheptanoyl CoA ⇌ H_2O + Hep 2 enoyl CoA | cytosol | - | WP_055834937.1 | -
3 hydroxyacyl CoA dehydratase  3 hydroxyphenyldecanoyl CoA | H_2O + Phenyl deca 2 enoyl CoA ⇌ 3 Hydroxyphenyldecanoyl CoA | cytosol | - | WP_055835086.1 | -
3 hydroxyacyl CoA dehydrogenase  3 oxophenydecanoyl CoA | 3 Hydroxyphenyldecanoyl CoA + NAD+ → 3 Oxophenyldecanoyl CoA + H+ + NADH | cytosol | - | - | -
Acetyl CoA C acyltransferase  3 oxophenyldecanoyl CoA | 3 Oxophenyldecanoyl CoA + CoA → Acetyl-CoA + Phenyl Octanoyl CoA Phe C80CoA | cytosol | - | - | -
Acyl CoA dehydrogenase  Phenyloctanoyl CoA | FAD + 2 H+ + Phenyl Octanoyl CoA Phe C80CoA ⇌ FADH2 + Phenyl octa 2 enoyl CoA | cytosol | - | WP_055840407.1 | -
3 hydroxyacyl CoA dehydratase  3 hydroxyphenyloctanoyl CoA | H_2O + Phenyl octa 2 enoyl CoA ⇌ 3 Hydroxyphenyloctanoyl CoA | cytosol | - | WP_055835086.1 | -
3 hydroxyacyl CoA dehydrogenase  3 oxophenyoctanoyl CoA | 3 Hydroxyphenyloctanoyl CoA + NAD+ → 3 Oxophenyloctanoyl CoA + H+ + NADH | cytosol | - | - | -
Acetyl CoA C acyltransferase  3 oxophenyloctanoyl CoA | 3 Oxophenyloctanoyl CoA + CoA → Acetyl-CoA + Phenyl Hexanoyl CoA Phe C160CoA | cytosol | - | - | -
Acyl CoA dehydrogenase  Phenylhexanoyl CoA | FAD + 2 H+ + Phenyl Hexanoyl CoA Phe C160CoA ⇌ FADH2 + Phenyl hexa 2 enoyl CoA | cytosol | - | WP_055840407.1 | -
3 hydroxyacyl CoA dehydratase  3 hydroxyphenylhexanoyl CoA | H_2O + Phenyl hexa 2 enoyl CoA ⇌ 3 Hydroxyphenylhexanoyl CoA | cytosol | - | WP_055835086.1 | -
3 hydroxyacyl CoA dehydrogenase  3 oxophenyhexanoyl CoA | 3 Hydroxyphenylhexanoyl CoA + NAD+ → 3 Oxophenylhexanoyl CoA + H+ + NADH | cytosol | - | - | -
Acetyl CoA C acyltransferase  3 oxophenylhexanoyl CoA | 3 Oxophenylhexanoyl CoA + CoA → Acetyl-CoA + 4 Phenyl butyryl CoA Phe C4CoA | cytosol | - | - | -
Acyl CoA dehydrogenase  Phenylbutyryl CoA | FAD + 2 H+ + 4 Phenyl butyryl CoA Phe C4CoA ⇌ FADH2 + 4 Phenyl but 2 enoyl CoA | cytosol | - | WP_055840407.1 | -
3 hydroxyacyl CoA dehydratase  3 hydroxyphenylbutyryl CoA | H_2O + 4 Phenyl but 2 enoyl CoA ⇌ 3 Hydroxyphenylbutanoyl CoA | cytosol | - | WP_055835086.1 | -
3 hydroxyacyl CoA dehydrogenase  3 oxophenybutyryl CoA | 3 Hydroxyphenylbutanoyl CoA + NAD+ → 3 Oxophenylbutanoyl CoA + H+ + NADH | cytosol | - | - | -
Acetyl CoA C acyltransferase  3 oxophenylbutyryl CoA | 3 Oxophenylbutanoyl CoA + CoA → Acetyl-CoA + Phenylacetyl-CoA | cytosol | - | - | -
Ring 1,2-phenylacetyl-CoA epoxidase (NADPH) | H+ + NADPH + O_2 + Phenylacetyl-CoA → H_2O + NADP+ + Ring 1,2-epoxyphenylacetyl-CoA | cytosol | - | (WP_055839937.1 and WP_055839948.1 and WP_156362768.1) or (WP_055839943.1 and WP_055839945.1 and WP_055839948.1 and WP_156362768.1) | -
3 hydroxyacyl CoA dehydratase  3 hydroxyphenylnonanoyl CoA | H_2O + Phenyl nona 2 enoyl CoA ⇌ 3 Hydroxyphenylnonanoyl CoA | cytosol | - | WP_055835086.1 | -
3 hydroxyacyl CoA dehydrogenase  3 oxophenynonanoyl CoA | 3 Hydroxyphenylnonanoyl CoA + NAD+ → 3 Oxophenylnonanoyl CoA + H+ + NADH | cytosol | - | - | -
Acetyl CoA C acyltransferase  3 oxophenylnonanoyl CoA | 3 Oxophenylnonanoyl CoA + CoA → Acetyl-CoA + Phenyl Heptanoyl CoA Phe C70CoA | cytosol | - | - | -
Acyl CoA dehydrogenase  Phenylheptanoyl CoA | FAD + 2 H+ + Phenyl Heptanoyl CoA Phe C70CoA ⇌ FADH2 + Phenyl hepta 2 enoyl CoA | cytosol | - | WP_055840407.1 | -
3 hydroxyacyl CoA dehydratase  3 hydroxyphenylheptanoyl CoA | H_2O + Phenyl hepta 2 enoyl CoA ⇌ 3 Hydroxyphenylheptanoyl CoA | cytosol | - | WP_055835086.1 | -
3 hydroxyacyl CoA dehydrogenase  3 oxophenyheptanoyl CoA | 3 Hydroxyphenylheptanoyl CoA + NAD+ → 3 Oxophenylheptanoyl CoA + H+ + NADH | cytosol | - | - | -
Acetyl CoA C acyltransferase  3 oxophenylheptanoyl CoA | 3 Oxophenylheptanoyl CoA + CoA → Acetyl-CoA + Phenyl Pentanoyl CoA Phe C50CoA | cytosol | - | - | -
Acyl CoA dehydrogenase  Phenylpentanoyl CoA | FAD + 2 H+ + Phenyl Pentanoyl CoA Phe C50CoA ⇌ FADH2 + Phenyl pent 2 enoyl CoA | cytosol | - | WP_055840407.1 | -
3 hydroxyacyl CoA dehydratase  3 hydroxyphenylpentanoyl CoA | H_2O + Phenyl pent 2 enoyl CoA ⇌ 3 Hydroxyphenylpentanoyl CoA | cytosol | - | WP_055835086.1 | -
3 hydroxyacyl CoA dehydrogenase  3 oxophenypentanoyl CoA | 3 Hydroxyphenylpentanoyl CoA + NAD+ → 3 Oxophenylpentanoyl CoA + H+ + NADH | cytosol | - | - | -
Acetyl CoA C acyltransferase  3 oxophenylpentaoyl CoA | 3 Oxophenylpentanoyl CoA + CoA → Acetyl-CoA + 3 Phenyl propionyl CoA Phe C30 CoA | cytosol | - | - | -
Acyl CoA dehydrogenase  Phenylpropionyl CoA | FAD + 2 H+ + 3 Phenyl propionyl CoA Phe C30 CoA ⇌ Cinnamoyl CoA + FADH2 | cytosol | - | WP_055840407.1 | -
3 hydroxyacyl Coa dehydratase   3R  3 hydroxyphenylpentanoyl CoA | 3 Hydroxyphenylpentanoyl CoA ⇌ H_2O + Phenyl pent 2 enoyl CoA | cytosol | - | WP_055834937.1 | -
3 hydroxyacyl CoA dehydratase  3 hydroxy 6 acetylthiohexanoyl CoA | 6 acetylthiohex 2 enoyl CoA + H_2O ⇌ 3 Hydroxy 6 acetylthiohexanoyl CoA | cytosol | - | WP_055835086.1 | -
3 hydroxyacyl CoA dehydrogenase  3 oxo 6acetylthiohexanoyl CoA | 3 Hydroxy 6 acetylthiohexanoyl CoA + NAD+ → 3 Oxo 6 acetylthiohexanoyl CoA + H+ + NADH | cytosol | - | WP_055842911.1 | -
Acetyl CoA C acyltransferase  3 oxo 6 acetylthiohexanoyl CoA | 3 Oxo 6 acetylthiohexanoyl CoA + CoA → 4 Acetylthiobutanoyl CoA + Acetyl-CoA | cytosol | - | WP_055843308.1 | -
Acyl CoA dehydrogenase  4 acetylthiobutanoyl CoA | 4 Acetylthiobutanoyl CoA + FAD + 2 H+ ⇌ 4 acetylthiobut 2 enoyl CoA + FADH2 | cytosol | - | - | -
3 hydroxyacyl CoA dehydratase  3 hydroxy 4 acetylthiobutanoyl CoA | 4 acetylthiobut 2 enoyl CoA + H_2O ⇌ 3 Hydroxy 4 acetylthiobutanyl CoA | cytosol | - | WP_055835086.1 | -
3 Hydroxy 4 Acetylthiobutanoyl CoA Hydrolase | 3 Hydroxy 4 acetylthiobutanyl CoA + H_2O → 3 Hydroxy 4 acetylthiobutanoic acid + CoA + H+ | cytosol | - | - | -
S 3 Hydroxyacetylthio acid transport diffusion C40   periplasm | 3 Hydroxy 4 acetylthiobutanoic acid [periplasm] ⇌ 3 Hydroxy 4 acetylthiobutanoic acid [cytosol] | several | - | - | -
3 hydroxyacyl CoA dehydratase  3 hydroxy  11Z  octadecenyl CoA | 3 hydroxy 11Z octadecenyl CoA ⇌ H_2O + Trans cis octadeca 2 11 dienoyl CoA | cytosol | - | WP_055835086.1 | -
3 hydroxyacyl CoA dehydratase  3 hydroxy  9Z  hexadecenyl CoA | S 3 hydroxy 9Z hexadecenyl CoA ⇌ H_2O + (E)-hexadec-2-enoyl-CoA | cytosol | - | WP_055835086.1 | -
3 hydroxyacyl CoA dehydratase  3 hydroxy  7Z  tetradecenyl CoA | S 3 hydroxy 7Z tetradecenyl CoA ⇌ H_2O + Trans cis tetradeca 2 7 dienoyl CoA | cytosol | - | WP_055835086.1 | -
3 hydroxyacyl CoA dehydratase  3 hydroxy  5Z  dodedecenyl CoA | S 3 hydroxy 5Z dodedecenyl CoA ⇌ Trans cis dodedeca 2 5 dienoyl CoA + H_2O | cytosol | - | WP_055835086.1 | -
Acyl CoA dehydrogenase  cis dodedec 5 enoyl CoA  C121d5 | Cis dodedec 5 enoyl CoA + FAD + H+ ⇌ Trans cis dodedeca 2 5 dienoyl CoA + FADH2 | cytosol | - | - | -
3 hydroxyacyl Coa dehydratase   3R  3 hydroxy  5Z  dodedecenyl CoA | (R)-Hydroxydodecanoyl-5-en-CoA ⇌ Trans cis dodedeca 2 5 dienoyl CoA + H_2O | cytosol | - | WP_055834937.1 | -
3 hydroxyacyl CoA dehydratase  3 hydroxy  9Z  octadecenyl CoA | S 3 hydroxy 9Z octadecenyl CoA ⇌ H_2O + Trans cis octadeca 2 9 dienoyl CoA | cytosol | - | WP_055835086.1 | -
3 hydroxyacyl CoA dehydratase  3 hydroxy  7Z  hexadecenyl CoA | S 3 hydroxy 7Z hexadecenyl CoA ⇌ H_2O + Trans cis hexadeca 2 7 dienoyl CoA | cytosol | - | WP_055835086.1 | -
3 hydroxyacyl CoA dehydratase  3 hydroxy  5Z  tetradecenyl CoA | 3-hydroxy-(5Z)-dodecenoyl-CoA ⇌ H_2O + Trans cis tetradeca 2 5 dienoyl CoA | cytosol | - | WP_055835086.1 | -
3 hydroxyacyl CoA dehydratase  3 hydroxy  6Z  octadecenyl CoA | S 3 hydroxy 6Z octadecenyl CoA ⇌ H_2O + Trans cis octadeca 2 6 dienoyl CoA | cytosol | - | WP_055835086.1 | -
3 hydroxyacyl CoA dehydratase  3 hydroxy  4Z  hexadecenyl CoA | S 3 hydroxy 4Z hexadecenyl CoA ⇌ H_2O + Trans cis hexadeca 2 4 dienoyl CoA | cytosol | - | WP_055835086.1 | -
3 hydroxyacyl CoA dehydratase  3 hydroxy  9Z 12Z  octadec dienyl CoA | S 3 hydroxy 9Z 12Z octadecedienyl CoA ⇌ H_2O + Trans cis cis octadeca 2 9 12 trienoyl CoA | cytosol | - | WP_055835086.1 | -
3 hydroxyacyl CoA dehydratase  3 hydroxy  7Z 10Z  hexadec dienyl CoA | 3-hydroxy-(7Z,10Z)-hexadecadienoyl-CoA ⇌ H_2O + Trans cis cis hexadeca 2 7 10 trienoyl CoA | cytosol | - | WP_055835086.1 | -
3 hydroxyacyl CoA dehydratase  3 hydroxy  5Z 8Z  tetradec dienyl CoA | S 3 hydroxy 5Z 8Z tetradecedienyl CoA ⇌ H_2O + Trans cis cis tetradec 2 5 8 trienoyl CoA | cytosol | - | WP_055835086.1 | -
3 hydroxyacyl CoA dehydratase  3 hydroxy  6Z  dodedecenyl CoA | S 3 hydroxy 6Z dodedecenyl CoA ⇌ Trans cis dodedec 2 6 dienoyl CoA + H_2O | cytosol | - | WP_055835086.1 | -
3 hydroxyacyl Coa dehydratase   R  3 hydroxy  6Z  dodedecenyl CoA | 3 hydroxy 6Z dodedecenyl CoA ⇌ Trans cis dodedec 2 6 dienoyl CoA + H_2O | cytosol | - | WP_055834937.1 | -
3 hydroxyacyl CoA dehydratase  3 hydroxy  4Z  decenyl CoA | 3 Hydroxy 4Z decenoyl CoA ⇌ 2 trans 4 cis decadienoyl CoA + H_2O | cytosol | - | WP_055835086.1 | -
2 4 dienoyl CoA reductase | 2 trans 4 cis decadienoyl CoA + H+ + NADPH → Trans-Dec-2-enoyl-CoA + NADP+ | cytosol | - | WP_055834298.1 | -
Acyl CoA dehydrogenase  decanoyl CoA | Decanoyl CoA + NAD+ ⇌ Trans-Dec-2-enoyl-CoA + H+ + NADH | cytosol | 1.3.99.3 | WP_055833939.1 | -
3 hydroxyacyl Coa dehydratase   3R  3 hydroxydecanoyl CoA | (R)-Hydroxydecanoyl-CoA ⇌ Trans-Dec-2-enoyl-CoA + H_2O | cytosol | - | WP_055834937.1 | -
3 hydroxyacyl CoA dehydratase  3 hydroxydodecanoyl CoA | (S)-3-Hydroxydodecanoyl-CoA ⇌ H_2O + Trans Dodec 2 enoyl CoA | cytosol | 4.2.1.17, 4.2.1.74 | WP_055838249.1 | -
3-hydroxyacyl-CoA dehydratase (3-hydroxyoctadecanoyl-CoA) | (S)-3-Hydroxyoctadecanoyl-CoA ⇌ H_2O + Trans-Octadec-2-enoyl-CoA | cytosol | 4.2.1.134, 4.2.1.17 | WP_055833338.1 or WP_055833942.1 or WP_055835086.1 or WP_055837691.1 or WP_055838249.1 | -
Ethanesulfonate transport via ABC system (periplasm) | ATP [cytosol] + Ethanesulfonate [periplasm] + H_2O [cytosol] → ADP [cytosol] + Ethanesulfonate [cytosol] + H+ [cytosol] + Phosphate [cytosol] | several | - | WP_055838154.1 or WP_082447859.1 or (WP_055834124.1 and WP_082447859.1) or (WP_055835779.1 and WP_082448082.1) or (WP_055838154.1 and WP_082447859.1) or (WP_055839104.1 and WP_082447859.1) or (WP_055839104.1 and WP_055839113.1 and WP_082447859.1) | -
Ethanesulfonate transport via ABC system | ATP [cytosol] + Ethanesulfonate [extracellular space] + H_2O [cytosol] → ADP [cytosol] + Ethanesulfonate [cytosol] + H+ [cytosol] + Phosphate [cytosol] | several | - | WP_055842603.1 and WP_082447859.1 and WP_236698513.1 | -
D-fructose 1-phosphate phosphatase | D-Fructose 1-phosphate + H_2O → D-Fructose + Phosphate | cytosol | - | WP_055838867.1 | -
Hexokinase (D-fructose:ATP) | ATP + D-Fructose → ADP + D-Fructose 6-phosphate + H+ | cytosol | - | WP_055840316.1 | -
Fructose 6-phosphate aldolase | D-Fructose 6-phosphate ⇌ Dihydroxyacetone + Glyceraldehyde 3-phosphate | cytosol | 4.1.2 | WP_055840313.1 | -
D-fructose 6-phosphate phosphatase | D-Fructose 6-phosphate + H_2O → D-Fructose + Phosphate | cytosol | - | WP_055838867.1 | -
Sucrose phosphate synthase | D-Fructose 6-phosphate + UDPglucose → H+ + Sucrose 6-phosphate + UDP | cytosol | 2.4.1.14 | WP_055840236.1 | -
Fatty-acid-CoA thioesterase (hexadecenoate) | H_2O + Hexadecenoyl-CoA (n-C16:1CoA) → CoA + H+ + Hexadecenoate (n-C16:1) | cytosol | - | WP_055836695.1 | -
Acyl-[acyl-carrier-protein] synthetase  (n-C16:1) | Acyl carrier protein + ATP + Hexadecenoate (n-C16:1) → AMP + Cis-hexadec-9-enoyl-[acyl-carrier protein] (n-C16:1) + Diphosphate | cytosol | - | WP_003058049.1 | -
2 acyl acyl carrier protein glycerophospho glycerol acyltransferase  n C160 | 2-Acyl-sn-glycero-3-phosphoglycerol (n-C16:1) + Cis-hexadec-9-enoyl-[acyl-carrier protein] (n-C16:1) → Acyl carrier protein + Phosphatidylglycerol (dihexadec-9-enoyl, n-C16:1) | cytosol | - | WP_055841066.1 | -
3 Hydroxyacyl ACPCoA Transacylase | (R)-3-Hydroxyoctanoyl-[acyl-carrier protein] + CoA ⇌ Acyl carrier protein + (R)-Hydroxyoctanoyl-CoA | cytosol | - | - | -
Acyl-[acyl-carrier-protein] synthetase  (n-C8:0) | Acyl carrier protein + ATP + Octanoate (n-C8:0) → AMP + Octanoyl-ACP (n-C8:0ACP) + Diphosphate | cytosol | 6.2.1. | WP_003058049.1 | -
3 hydroxyacyl Coa dehydratase   3R  3 hydroxyoctanoyl CoA | (R)-Hydroxyoctanoyl-CoA ⇌ H_2O + Trans-Oct-2-enoyl-CoA | cytosol | - | WP_055834937.1 | -
Linoleoyl-CoA hydrolase (18:2(9Z,12Z)) | H_2O + Linoleic coenzyme A → CoA + H+ + Linoleic acid (all cis C18:2) n-6 | cytosol | 3.1.2.2 | - | -
Fatty acid CoA thioesterase  heptanoate | H_2O + Heptanoyl-COA → CoA + H+ + Heptanoate | cytosol | - | - | -
Acyl-CoA synthetase (7:0) | ATP + CoA + Heptanoate → AMP + Heptanoyl-COA + Diphosphate | cytosol | - | WP_055843256.1 | -
Fatty acid CoA thioesterase  nonanoate | H_2O + Nonanoyl CoA → CoA + H+ + Nonanoate | cytosol | - | - | -
Fatty acid  CoA ligase  nonanoic acid | ATP + CoA + Nonanoate → AMP + Nonanoyl CoA + Diphosphate | cytosol | - | WP_055843256.1 | -
Acyl CoA dehydrogenase  nonanoyl CoA | FAD + Nonanoyl CoA ⇌ FADH2 + 2 H+ + Nona 2 enoyl CoA | cytosol | - | - | -
3 hydroxyacyl Coa dehydratase   3R  3 hydroxynonanoyl CoA | 3 Hydroxynonanoyl CoA ⇌ H_2O + Nona 2 enoyl CoA | cytosol | - | WP_055834937.1 | -
Fatty acid oxidation (tetradecanoate) | ATP + 7 CoA + 6 FAD + 6 H_2O + 6 NAD+ + Tetradecanoate (n-C14:0) → 7 Acetyl-CoA + AMP + 6 FADH2 + 6 H+ + 6 NADH + Diphosphate | cytosol | - | WP_055837686.1 | -
FAO10 | ATP + 9 CoA + 7 FAD + 8 H_2O + 8 NAD+ + Octadecenoate (n-C18:1) → 9 Acetyl-CoA + AMP + 7 FADH2 + 8 H+ + 8 NADH + Diphosphate | cytosol | - | WP_055837686.1 | -
FAO11 | ATP + 8 CoA + 6 FAD + 7 H_2O + Hexadecenoate (n-C16:1) + 7 NAD+ → 8 Acetyl-CoA + AMP + 6 FADH2 + 7 H+ + 7 NADH + Diphosphate | cytosol | - | WP_055837686.1 | -
Fatty acid oxidation (n-C16:0) | ATP + 8 CoA + 7 FAD + 7 H_2O + Hexadecanoate (n-C16:0) + 7 NAD+ → 8 Acetyl-CoA + AMP + 7 FADH2 + 7 H+ + 7 NADH + Diphosphate | cytosol | - | WP_055837686.1 | -
Fatty acid oxidation (octadecanoate) | ATP + 9 CoA + 8 FAD + 8 H_2O + 8 NAD+ + Octadecanoate (n-C18:0) → 9 Acetyl-CoA + AMP + 8 FADH2 + 8 H+ + 8 NADH + Diphosphate | cytosol | - | WP_055837686.1 | -
Enoyl coa hydratasealdolase | Feruloyl-CoA + H_2O → Acetyl-CoA + Vanillin | cytosol | 4.1.2.41 | - | -
VanillinNAD oxidoreductase | H_2O + NAD+ + Vanillin → 2 H+ + NADH + Vanillate | cytosol | 1.2.1.67 | WP_055837077.1 | -
Vanillateoxygen oxidoreductase  demethylating | H+ + NADH + O_2 + Vanillate → 3,4-Dihydroxybenzoate + Formaldehyde + H_2O + NAD+ | cytosol | 1.14.13.82 | - | -
Iron transport from ferric dicitrate via ABC system  periplasm | ATP [cytosol] + Fe(III)dicitrate [periplasm] + H_2O [cytosol] → ADP [cytosol] + Fe(III)dicitrate [cytosol] + H+ [cytosol] + Phosphate [cytosol] | several | - | WP_055835536.1 | -
Iron transport from ferric-dicitrate via ABC system (periplasm) | ATP [cytosol] + Fe(III)dicitrate [periplasm] + H_2O [cytosol] → ADP [cytosol] + 2 Citrate [cytosol] + Iron (III) [cytosol] + H+ [cytosol] + Phosphate [cytosol] | several | - | WP_055834198.1 or WP_055835536.1 | -
Iron (III) transport via ABC system (GTP) (periplasm) | Iron (III) [periplasm] + GTP [cytosol] + H_2O [cytosol] → Iron (III) [cytosol] + GDP [cytosol] + H+ [cytosol] + Phosphate [cytosol] | several | - | WP_082448752.1 | -
Iron (III) transport via ABC system (periplasm to cytoplasm) | ATP [cytosol] + Iron (III) [periplasm] + H_2O [cytosol] → ADP [cytosol] + Iron (III) [cytosol] + H+ [cytosol] + Phosphate [cytosol] | several | 3.6.3.30 | WP_055832997.1 or (WP_055832994.1 and WP_055832996.1) or (WP_055832996.1 and WP_055832997.1) | -
Fe-enterobactin transport via ABC system (periplasm) | ATP [cytosol] + Fe-enterobactin [periplasm] + H_2O [cytosol] → ADP [cytosol] + Fe-enterobactin [cytosol] + H+ [cytosol] + Phosphate [cytosol] | several | 3.6.3.34 | WP_055835536.1 | -
Fe-enterobactin reduction via nadph | 2 Fe-enterobactin + NADPH → 2 Enterochelin + 2 Iron (II) + H+ + NADP+ | cytosol | - | WP_055838660.1 | -
Enterochelin transport (secretion) | Enterochelin [cytosol] + H+ [periplasm] → Enterochelin [periplasm] + H+ [cytosol] | several | - | WP_082447844.1 or WP_236698380.1 | -
Enterochelin transport (secretion periplasm) | Enterochelin [periplasm] + H+ [periplasm] → Enterochelin [extracellular space] + H+ [cytosol] | several | - | WP_055839015.1 | -
N formimino L glutamate inimohydrolase | N-Formimidoyl-L-glutamate + H_2O + H+ → N-Formyl-L-glutamate + Ammonium | cytosol | - | WP_055835762.1 | -
N Formyl L glutamate amidohydrolase | N-Formyl-L-glutamate + H_2O → Formate + L-Glutamate + H+ | cytosol | - | WP_055835759.1 | -
Oxalate:Formate antiporter (periplasm) | Formate [cytosol] + Oxalate [periplasm] ⇌ Formate [periplasm] + Oxalate [cytosol] | several | - | WP_055834790.1 | -
Glycerol-2-phosphate phosphatase | Glycerol 2-phosphate + H_2O → Glycerol + Phosphate | cytosol | 3.1.3.19 | WP_055842928.1 | -
Sn-glycerol-3-phosphocholine transport via ABC system (periplasm) | ATP [cytosol] + Sn-Glycero-3-phosphocholine [periplasm] + H_2O [cytosol] → ADP [cytosol] + Sn-Glycero-3-phosphocholine [cytosol] + H+ [cytosol] + Phosphate [cytosol] | several | - | WP_055840106.1 and WP_055840108.1 and WP_055840110.1 and WP_055840112.1 | -
Sn-glycerol-3-phosphoethanolamine transport via ABC system (periplasm) | ATP [cytosol] + Sn-Glycero-3-phosphoethanolamine [periplasm] + H_2O [cytosol] → ADP [cytosol] + Sn-Glycero-3-phosphoethanolamine [cytosol] + H+ [cytosol] + Phosphate [cytosol] | several | - | WP_055840106.1 and WP_055840108.1 and WP_055840110.1 and WP_055840112.1 | -